One subsystem of KBase model GCF_000233435.1, a genome-scale metabolic model of Blattabacterium sp. (Mastotermes darwiniensis) str. MADAR: 32 reactions and 4 genes.
The model file names no subsystems; reactions are grouped by the subsystem or pathway that their identifiers have in BiGG, VMH, KEGG or MetaCyc, so a group may be only a fragment of its pathway.

1. 1-tetradecanoyl-sn-glycerol 3-phosphate O-acyltransferase (n-C14:0), EC 2.3.1.51
   H+ + Myristoyl-ACP + 1-tetradecanoyl-sn-glycerol 3-phosphate → ACP + 1,2-ditetradecanoyl-sn-glycerol 3-phosphate  (cytosol)
   Genes: MADAR_RS01150

2. CDP-diacylglycerol synthetase (n-C14:0), EC 2.7.7.41
   CTP + 1,2-ditetradecanoyl-sn-glycerol 3-phosphate ⇌ PPi + H+ + CDP-1,2-ditetradecanoylglycerol  (cytosol)
   Genes: MADAR_RS01935

3. Phosphatidylserine syntase (n-C14:0), EC 2.7.8.8
   L-Serine + CDP-1,2-ditetradecanoylglycerol → CMP + 2 H+ + phosphatidylserine ditetradecanoyl  (cytosol)
   Genes: MADAR_RS01255

4. Phosphatidylserine decarboxylase (n-C14:0), EC 4.1.1.65
   2 H+ + phosphatidylserine ditetradecanoyl ⇌ CO2 + phosphatidylethanolamine ditetradecanoyl  (cytosol)
   Genes: MADAR_RS01930

5. 1-tetradecanoyl-sn-glycerol 3-phosphate O-acyltransferase (n-C12:0), EC 2.3.1.51
   H+ + Dodecanoyl-ACP + 1-dodecanoyl-sn-glycerol 3-phosphate → ACP + 1,2-didodecanoyl-sn-glycerol 3-phosphate  (cytosol)
   Genes: MADAR_RS01150

6. CDP-diacylglycerol synthetase (n-C12:0), EC 2.7.7.41
   CTP + 1,2-didodecanoyl-sn-glycerol 3-phosphate ⇌ PPi + H+ + CDP-1,2-didodecanoylglycerol  (cytosol)
   Genes: MADAR_RS01935

7. Phosphatidylserine syntase (n-C12:0), EC 2.7.8.8
   L-Serine + CDP-1,2-didodecanoylglycerol → CMP + 2 H+ + phosphatidylserine didodecanoyl  (cytosol)
   Genes: MADAR_RS01255

8. Phosphatidylserine decarboxylase (n-C12:0), EC 4.1.1.65
   2 H+ + phosphatidylserine didodecanoyl ⇌ CO2 + phosphatidylethanolamine didodecanoyl  (cytosol)
   Genes: MADAR_RS01930

9. 1-hexadecanoyl-sn-glycerol 3-phosphate O-acyltransferase (n-C16:0), EC 2.3.1.51
   H+ + Palmitoyl-ACP + 1-hexadecanoyl-sn-glycerol 3-phosphate → ACP + 1,2-dihexadecanoyl-sn-glycerol 3-phosphate  (cytosol)
   Genes: MADAR_RS01150

10. CDP-diacylglycerol synthetase (n-C16:0), EC 2.7.7.41
   CTP + 1,2-dihexadecanoyl-sn-glycerol 3-phosphate ⇌ PPi + H+ + CDP-1,2-dihexadecanoylglycerol  (cytosol)
   Genes: MADAR_RS01935

11. Phosphatidylserine syntase (n-C16:0), EC 2.7.8.8
   L-Serine + CDP-1,2-dihexadecanoylglycerol → CMP + 2 H+ + phosphatidylserine dihexadecanoyl  (cytosol)
   Genes: MADAR_RS01255

12. Phosphatidylserine decarboxylase (n-C16:0), EC 4.1.1.65
   2 H+ + phosphatidylserine dihexadecanoyl ⇌ CO2 + phosphatidylethanolamine dihexadecanoyl  (cytosol)
   Genes: MADAR_RS01930

13. 1-tetradec-7-enoyl-sn-glycerol 3-phosphate O-acyltransferase (n-C14:1), EC 2.3.1.51
   H+ + Tetradecenoyl-ACP + 1-tetradec-7-enoyl-sn-glycerol 3-phosphate → ACP + 1,2-ditetradec-7-enoyl-sn-glycerol 3-phosphate  (cytosol)
   Genes: MADAR_RS01150

14. CDP-diacylglycerol synthetase (n-C14:1), EC 2.7.7.41
   CTP + 1,2-ditetradec-7-enoyl-sn-glycerol 3-phosphate ⇌ PPi + H+ + CDP-1,2-ditetradec-7-enoylglycerol  (cytosol)
   Genes: MADAR_RS01935

15. Phosphatidylserine syntase (n-C14:1), EC 2.7.8.8
   L-Serine + CDP-1,2-ditetradec-7-enoylglycerol → CMP + 2 H+ + phosphatidylserine ditetradec-7-enoyl  (cytosol)
   Genes: MADAR_RS01255

16. Phosphatidylserine decarboxylase (n-C14:1), EC 4.1.1.65
   2 H+ + phosphatidylserine ditetradec-7-enoyl ⇌ CO2 + phosphatidylethanolamine ditetradec-7-enoyl  (cytosol)
   Genes: MADAR_RS01930

17. 1-octadec-7-enoyl-sn-glycerol 3-phosphate O-acyltransferase (n-C18:1), EC 2.3.1.51
   H+ + Octadecenoyl-ACP + 1-octadec-11-enoyl-sn-glycerol 3-phosphate → ACP + 1,2-dioctadec-11-enoyl-sn-glycerol 3-phosphate  (cytosol)
   Genes: MADAR_RS01150

18. CDP-diacylglycerol synthetase (n-C18:1), EC 2.7.7.41
   CTP + 1,2-dioctadec-11-enoyl-sn-glycerol 3-phosphate ⇌ PPi + H+ + CDP-1,2-dioctadec-11-enoylglycerol  (cytosol)
   Genes: MADAR_RS01935

19. Phosphatidylserine syntase (n-C18:1), EC 2.7.8.8
   L-Serine + CDP-1,2-dioctadec-11-enoylglycerol → CMP + 2 H+ + phosphatidylserine dioctadec-11-enoyl  (cytosol)
   Genes: MADAR_RS01255

20. Phosphatidylserine decarboxylase (n-C18:1), EC 4.1.1.65
   2 H+ + phosphatidylserine dioctadec-11-enoyl ⇌ CO2 + phosphatidylethanolamine dioctadec-11-enoyl  (cytosol)
   Genes: MADAR_RS01930

21. 1-hexadec-7-enoyl-sn-glycerol 3-phosphate O-acyltransferase (n-C16:1), EC 2.3.1.51
   H+ + Hexadecenoyl-ACP + 1-hexadec-9-enoyl-sn-glycerol 3-phosphate → ACP + 1,2-dihexadec-9-enoyl-sn-glycerol 3-phosphate  (cytosol)
   Genes: MADAR_RS01150

22. CDP-diacylglycerol synthetase (n-C16:1), EC 2.7.7.41
   CTP + 1,2-dihexadec-9-enoyl-sn-glycerol 3-phosphate ⇌ PPi + H+ + CDP-1,2-dihexadec-9-enoylglycerol  (cytosol)
   Genes: MADAR_RS01935

23. Phosphatidylserine syntase (n-C16:1), EC 2.7.8.8
   L-Serine + CDP-1,2-dihexadec-9-enoylglycerol → CMP + 2 H+ + phosphatidylserine dihexadec-9-enoyl  (cytosol)
   Genes: MADAR_RS01255

24. Phosphatidylserine decarboxylase (n-C16:1), EC 4.1.1.65
   2 H+ + phosphatidylserine dihexadec-9-enoyl ⇌ CO2 + phosphatidylethanolamine dihexadec-9enoyl  (cytosol)
   Genes: MADAR_RS01930

25. sn-Glycerol-3-phosphate:NAD+ 2-oxidoreductase, EC 1.1.1.8, 1.1.1.94
   NADH + H+ + Glycerone-phosphate → NAD + Glycerol-3-phosphate  (cytosol)
   KEGG R00842

26. Phosphatidylglycerol synthase (n-C18:0), EC 2.7.8.5
   Glycerol-3-phosphate + CDP-1,2-dioctadecanoylglycerol → CMP + Phosphatidylglycerophosphate dioctadecanoyl  (cytosol)

27. phosphatidylglycerol phosphate phosphatase (n-C18:0), EC 3.1.3.27
   H2O + Phosphatidylglycerophosphate dioctadecanoyl → Phosphate + H+ + Phosphatidylglycerol dioctadecanoyl  (cytosol)

28. glycerol-3-phosphate acyltransferase (C18:0), EC 2.3.1.15
   H+ + Glycerol-3-phosphate + Octadecanoyl-ACP → ACP + 1-octadecanoyl-sn-glycerol 3-phosphate  (cytosol)

29. 1-octadecanoyl-sn-glycerol 3-phosphate O-acyltransferase (n-C18:0), EC 2.3.1.51
   2 H+ + Octadecanoyl-ACP + 1-octadecanoyl-sn-glycerol 3-phosphate → ACP + 1,2-dioctadecanoyl-sn-glycerol 3-phosphate  (cytosol)
   Genes: MADAR_RS01150

30. CDP-diacylglycerol synthetase (n-C18:0), EC 2.7.7.41
   CTP + 1,2-dioctadecanoyl-sn-glycerol 3-phosphate ⇌ PPi + H+ + CDP-1,2-dioctadecanoylglycerol  (cytosol)
   Genes: MADAR_RS01935

31. Phosphatidylserine syntase (n-C18:0), EC 2.7.8.8
   L-Serine + CDP-1,2-dioctadecanoylglycerol → CMP + 2 H+ + phosphatidylserine dioctadecanoyl  (cytosol)
   Genes: MADAR_RS01255

32. Phosphatidylserine decarboxylase (n-C18:0), EC 4.1.1.65
   2 H+ + phosphatidylserine dioctadecanoyl ⇌ CO2 + phosphatidylethanolamine dioctadecanoyl  (cytosol)
   Genes: MADAR_RS01930

Genes: MADAR_RS01150, MADAR_RS01935, MADAR_RS01255, MADAR_RS01930

Subsystem: Glycerophospholipid metabolism